One subsystem of KBase model GCF_000463355.1, a genome-scale metabolic model of Streptococcus intermedius B196: 3 reactions and 3 genes.
The model file names no subsystems; reactions are grouped by the subsystem or pathway that their identifiers have in BiGG, VMH, KEGG or MetaCyc, so a group may be only a fragment of its pathway.

1. ATP:D-fructose-6-phosphate 1-phosphotransferase, EC 2.7.1.11
   ATP + D-fructose-6-phosphate <-> ADP + H+ + D-fructose-1,6-bisphosphate  (cytosol)
   Genes: SIR_RS12460

2. D-Fructose-1,6-bisphosphate 1-phosphohydrolase, EC 3.1.3.11
   H2O + D-fructose-1,6-bisphosphate -> Phosphate + D-fructose-6-phosphate  (cytosol)
   Genes: SIR_RS14410

3. D-fructose-1,6-bisphosphate D-glyceraldehyde-3-phosphate-lyase (glycerone-phosphate-forming), EC 4.1.2.13
   D-fructose-1,6-bisphosphate <-> Glycerone-phosphate + Glyceraldehyde3-phosphate  (cytosol)
   Genes: SIR_RS16770

Subsystem: Methane metabolism